# Metabolic pathways - Caproicibacter fermentans (part 1 of 5)
KEGG pathway cfem01100
Organism: Caproicibacter fermentans (Prokaryotes > Bacteria > Clostridia > Caproicibacter)
Projected from a reference pathway through KEGG orthologs, so not all of it need apply to this organism.
Class: Pathway map

Fatty acid biosynthesis, elongation (module M00083, complete in this genome)
Step 1: Acetyl-[acyl-carrier protein] + Malonyl-[acyl-carrier protein] <=> Acetoacetyl-[acp]. Acetyl-[acyl-carrier protein] + Malonyl-[acyl-carrier protein] <=> Acetoacetyl-[acp] + CO2 + Acyl-carrier protein (R04355, EC 2.3.1.179). Catalysed by 3-oxoacyl-[acyl-carrier-protein] synthase II: fabF (HCR03_01290).
Step 2: Acetoacetyl-[acp] <=> (3R)-3-Hydroxybutanoyl-[acyl-carrier protein]. (3R)-3-Hydroxybutanoyl-[acyl-carrier protein] + NADP+ <=> Acetoacetyl-[acp] + NADPH + H+ (R04533, EC 1.1.1.100). Catalysed by 3-oxoacyl-[acyl-carrier protein] reductase: fabG (HCR03_01280), HCR03_13110.
Step 3: (3R)-3-Hydroxybutanoyl-[acyl-carrier protein] <=> But-2-enoyl-[acyl-carrier protein]. (3R)-3-Hydroxybutanoyl-[acyl-carrier protein] <=> But-2-enoyl-[acyl-carrier protein] + H2O (R04428, EC 4.2.1.59). Catalysed by 3-hydroxyacyl-[acyl-carrier-protein] dehydratase: HCR03_01300.
Step 4: But-2-enoyl-[acyl-carrier protein] <=> Butyryl-[acp]. Butyryl-[acp] + NAD+ <=> But-2-enoyl-[acyl-carrier protein] + NADH + H+ (R04429, EC 1.3.1.9). Catalysed by enoyl-[acyl-carrier protein] reductase II: fabK (HCR03_01270).
Step 5: Butyryl-[acp] + Malonyl-[acyl-carrier protein] <=> 3-Oxohexanoyl-[acp]. Butyryl-[acp] + Malonyl-[acyl-carrier protein] <=> 3-Oxohexanoyl-[acp] + CO2 + Acyl-carrier protein (R04952, EC 2.3.1.179). Catalysed by 3-oxoacyl-[acyl-carrier-protein] synthase II: fabF.
Step 6: 3-Oxohexanoyl-[acp] <=> (3R)-3-Hydroxyhexanoyl-[acyl-carrier protein]. (3R)-3-Hydroxyhexanoyl-[acyl-carrier protein] + NADP+ <=> 3-Oxohexanoyl-[acp] + NADPH + H+ (R04953, EC 1.1.1.100). Catalysed by 3-oxoacyl-[acyl-carrier protein] reductase: fabG, HCR03_13110.
Step 7: (3R)-3-Hydroxyhexanoyl-[acyl-carrier protein] <=> trans-Hex-2-enoyl-[acp]. (3R)-3-Hydroxyhexanoyl-[acyl-carrier protein] <=> trans-Hex-2-enoyl-[acp] + H2O (R04954, EC 4.2.1.59). Catalysed by 3-hydroxyacyl-[acyl-carrier-protein] dehydratase: HCR03_01300.
Step 8: trans-Hex-2-enoyl-[acp] <=> Hexanoyl-[acp]. Hexanoyl-[acp] + NAD+ <=> trans-Hex-2-enoyl-[acp] + NADH + H+ (R04955, EC 1.3.1.9). Catalysed by enoyl-[acyl-carrier protein] reductase II: fabK.
Step 9: Hexanoyl-[acp] + Malonyl-[acyl-carrier protein] <=> 3-Oxooctanoyl-[acp]. Hexanoyl-[acp] + Malonyl-[acyl-carrier protein] <=> 3-Oxooctanoyl-[acp] + CO2 + Acyl-carrier protein (R04957, EC 2.3.1.179). Catalysed by 3-oxoacyl-[acyl-carrier-protein] synthase II: fabF.
Step 10: 3-Oxooctanoyl-[acp] <=> (3R)-3-Hydroxyoctanoyl-[acyl-carrier protein]. (3R)-3-Hydroxyoctanoyl-[acyl-carrier protein] + NADP+ <=> 3-Oxooctanoyl-[acp] + NADPH + H+ (R04536, EC 1.1.1.100). Catalysed by 3-oxoacyl-[acyl-carrier protein] reductase: fabG, HCR03_13110.
Step 11: (3R)-3-Hydroxyoctanoyl-[acyl-carrier protein] <=> trans-Oct-2-enoyl-[acp]. (3R)-3-Hydroxyoctanoyl-[acyl-carrier protein] <=> trans-Oct-2-enoyl-[acp] + H2O (R04537, EC 4.2.1.59). Catalysed by 3-hydroxyacyl-[acyl-carrier-protein] dehydratase: HCR03_01300.
Step 12: trans-Oct-2-enoyl-[acp] <=> Octanoyl-[acp]. Octanoyl-[acp] + NAD+ <=> trans-Oct-2-enoyl-[acp] + NADH + H+ (R04958, EC 1.3.1.9). Catalysed by enoyl-[acyl-carrier protein] reductase II: fabK.
Step 13: Octanoyl-[acp] + Malonyl-[acyl-carrier protein] <=> 3-Oxodecanoyl-[acp]. Octanoyl-[acp] + Malonyl-[acyl-carrier protein] <=> 3-Oxodecanoyl-[acp] + CO2 + Acyl-carrier protein (R04960, EC 2.3.1.179). Catalysed by 3-oxoacyl-[acyl-carrier-protein] synthase II: fabF.
Step 14: 3-Oxodecanoyl-[acp] <=> (3R)-3-Hydroxydecanoyl-[acyl-carrier protein]. (3R)-3-Hydroxydecanoyl-[acyl-carrier protein] + NADP+ <=> 3-Oxodecanoyl-[acp] + NADPH (R04534, EC 1.1.1.100). Catalysed by 3-oxoacyl-[acyl-carrier protein] reductase: fabG, HCR03_13110.
Step 15: (3R)-3-Hydroxydecanoyl-[acyl-carrier protein] <=> trans-Dec-2-enoyl-[acp]. (3R)-3-Hydroxydecanoyl-[acyl-carrier protein] <=> trans-Dec-2-enoyl-[acp] + H2O (R04535, EC 4.2.1.59). Catalysed by 3-hydroxyacyl-[acyl-carrier-protein] dehydratase: HCR03_01300.
Step 16: trans-Dec-2-enoyl-[acp] <=> Decanoyl-[acp]. Decanoyl-[acp] + NAD+ <=> trans-Dec-2-enoyl-[acp] + NADH + H+ (R04961, EC 1.3.1.9). Catalysed by enoyl-[acyl-carrier protein] reductase II: fabK.
Step 17: Decanoyl-[acp] + Malonyl-[acyl-carrier protein] <=> 3-Oxododecanoyl-[acp]. Decanoyl-[acp] + Malonyl-[acyl-carrier protein] <=> 3-Oxododecanoyl-[acp] + CO2 + Acyl-carrier protein (R04963, EC 2.3.1.179). Catalysed by 3-oxoacyl-[acyl-carrier-protein] synthase II: fabF.
Step 18: 3-Oxododecanoyl-[acp] <=> (3R)-3-Hydroxydodecanoyl-[acyl-carrier protein]. (3R)-3-Hydroxydodecanoyl-[acyl-carrier protein] + NADP+ <=> 3-Oxododecanoyl-[acp] + NADPH + H+ (R04964, EC 1.1.1.100). Catalysed by 3-oxoacyl-[acyl-carrier protein] reductase: fabG, HCR03_13110.
Step 19: (3R)-3-Hydroxydodecanoyl-[acyl-carrier protein] <=> trans-Dodec-2-enoyl-[acp]. (3R)-3-Hydroxydodecanoyl-[acyl-carrier protein] <=> trans-Dodec-2-enoyl-[acp] + H2O (R04965, EC 4.2.1.59). Catalysed by 3-hydroxyacyl-[acyl-carrier-protein] dehydratase: HCR03_01300.
Step 20: trans-Dodec-2-enoyl-[acp] <=> Dodecanoyl-[acyl-carrier protein]. Dodecanoyl-[acyl-carrier protein] + NAD+ <=> trans-Dodec-2-enoyl-[acp] + NADH + H+ (R04724, EC 1.3.1.9). Catalysed by enoyl-[acyl-carrier protein] reductase II: fabK.
Step 21: Dodecanoyl-[acyl-carrier protein] + Malonyl-[acyl-carrier protein] <=> 3-Oxotetradecanoyl-[acp]. Dodecanoyl-[acyl-carrier protein] + Malonyl-[acyl-carrier protein] <=> 3-Oxotetradecanoyl-[acp] + CO2 + Acyl-carrier protein (R04726, EC 2.3.1.179). Catalysed by 3-oxoacyl-[acyl-carrier-protein] synthase II: fabF.
Step 22: 3-Oxotetradecanoyl-[acp] <=> (3R)-3-Hydroxytetradecanoyl-[acyl-carrier protein]. (3R)-3-Hydroxytetradecanoyl-[acyl-carrier protein] + NADP+ <=> 3-Oxotetradecanoyl-[acp] + NADPH + H+ (R04566, EC 1.1.1.100). Catalysed by 3-oxoacyl-[acyl-carrier protein] reductase: fabG, HCR03_13110.
Step 23: (3R)-3-Hydroxytetradecanoyl-[acyl-carrier protein] <=> trans-Tetradec-2-enoyl-[acp]. (3R)-3-Hydroxytetradecanoyl-[acyl-carrier protein] <=> trans-Tetradec-2-enoyl-[acp] + H2O (R04568, EC 4.2.1.59). Catalysed by 3-hydroxyacyl-[acyl-carrier-protein] dehydratase: HCR03_01300.
Step 24: trans-Tetradec-2-enoyl-[acp] <=> Tetradecanoyl-[acp]. Tetradecanoyl-[acp] + NAD+ <=> trans-Tetradec-2-enoyl-[acp] + NADH + H+ (R04966, EC 1.3.1.9). Catalysed by enoyl-[acyl-carrier protein] reductase II: fabK.
Step 25: Tetradecanoyl-[acp] + Malonyl-[acyl-carrier protein] <=> 3-Oxohexadecanoyl-[acp]. Tetradecanoyl-[acp] + Malonyl-[acyl-carrier protein] <=> 3-Oxohexadecanoyl-[acp] + CO2 + Acyl-carrier protein (R04968, EC 2.3.1.179). Catalysed by 3-oxoacyl-[acyl-carrier-protein] synthase II: fabF.
Step 26: 3-Oxohexadecanoyl-[acp] <=> (3R)-3-Hydroxypalmitoyl-[acyl-carrier protein]. (3R)-3-Hydroxypalmitoyl-[acyl-carrier protein] + NADP+ <=> 3-Oxohexadecanoyl-[acp] + NADPH + H+ (R04543, EC 1.1.1.100). Catalysed by 3-oxoacyl-[acyl-carrier protein] reductase: fabG, HCR03_13110.
Step 27: (3R)-3-Hydroxypalmitoyl-[acyl-carrier protein] <=> trans-Hexadec-2-enoyl-[acp]. (3R)-3-Hydroxypalmitoyl-[acyl-carrier protein] <=> trans-Hexadec-2-enoyl-[acp] + H2O (R04544, EC 4.2.1.59). Catalysed by 3-hydroxyacyl-[acyl-carrier-protein] dehydratase: HCR03_01300.
Step 28: trans-Hexadec-2-enoyl-[acp] <=> Hexadecanoyl-[acp]. Hexadecanoyl-[acp] + NAD+ <=> trans-Hexadec-2-enoyl-[acp] + NADH + H+ (R04969, EC 1.3.1.9). Catalysed by enoyl-[acyl-carrier protein] reductase II: fabK.

Valine/isoleucine biosynthesis, pyruvate => valine / 2-oxobutanoate => isoleucine (module M00019, complete in this genome)
Step 1: Pyruvate <=> (S)-2-Acetolactate. (S)-2-Acetolactate + CO2 <=> 2 Pyruvate (R00226, EC 2.2.1.6). Catalysed by acetolactate synthase I/II/III large subunit: HCR03_07280, ilvB (HCR03_10570), ilvB (HCR03_11965); acetolactate synthase I/III small subunit: ilvN (HCR03_11970).
Step 2: (S)-2-Acetolactate <=> 3-Hydroxy-3-methyl-2-oxobutanoic acid (R05071, EC 1.1.1.86). Catalysed by ketol-acid reductoisomerase: ilvC (HCR03_11975).
Step 3: 3-Hydroxy-3-methyl-2-oxobutanoic acid => (R)-2,3-Dihydroxy-3-methylbutanoate. (R)-2,3-Dihydroxy-3-methylbutanoate + NADP+ <=> 3-Hydroxy-3-methyl-2-oxobutanoic acid + NADPH + H+ (R04440, EC 1.1.1.86). Catalysed by ketol-acid reductoisomerase: ilvC.
  Alternative to steps 2-3: (S)-2-Acetolactate => (R)-2,3-Dihydroxy-3-methylbutanoate. (R)-2,3-Dihydroxy-3-methylbutanoate + NADP+ <=> (S)-2-Acetolactate + NADPH + H+ (R04439, EC 1.1.1.86). Catalysed by ketol-acid reductoisomerase: ilvC.
Step 4: (R)-2,3-Dihydroxy-3-methylbutanoate <=> 3-Methyl-2-oxobutanoic acid. (R)-2,3-Dihydroxy-3-methylbutanoate <=> 3-Methyl-2-oxobutanoic acid + H2O (R04441, EC 4.2.1.9). Catalysed by dihydroxy-acid dehydratase: ilvD (HCR03_03060), ilvD (HCR03_17125).
Step 5: 3-Methyl-2-oxobutanoic acid <=> L-Valine. L-Valine + 2-Oxoglutarate <=> 3-Methyl-2-oxobutanoic acid + L-Glutamate (R01214, EC 2.6.1.42). Catalysed by branched-chain amino acid aminotransferase: HCR03_07130.
Step 6: New starting compound: 2-Oxobutanoate <=> (S)-2-Aceto-2-hydroxybutanoate. Pyruvate + 2-Oxobutanoate <=> (S)-2-Aceto-2-hydroxybutanoate + CO2 (R08648, EC 2.2.1.6). Catalysed by acetolactate synthase I/II/III large subunit: HCR03_07280, ilvB; acetolactate synthase I/III small subunit: ilvN.
Step 7: (S)-2-Aceto-2-hydroxybutanoate <=> (R)-3-Hydroxy-3-methyl-2-oxopentanoate (R05069, EC 1.1.1.86). Catalysed by ketol-acid reductoisomerase: ilvC.
Step 8: (R)-3-Hydroxy-3-methyl-2-oxopentanoate => (R)-2,3-Dihydroxy-3-methylpentanoate. (R)-2,3-Dihydroxy-3-methylpentanoate + NADP+ <=> (R)-3-Hydroxy-3-methyl-2-oxopentanoate + NADPH + H+ (R05068, EC 1.1.1.86). Catalysed by ketol-acid reductoisomerase: ilvC.
Step 9: (R)-2,3-Dihydroxy-3-methylpentanoate <=> (S)-3-Methyl-2-oxopentanoic acid. (R)-2,3-Dihydroxy-3-methylpentanoate <=> (S)-3-Methyl-2-oxopentanoic acid + H2O (R05070, EC 4.2.1.9). Catalysed by dihydroxy-acid dehydratase: ilvD.
Step 10: (S)-3-Methyl-2-oxopentanoic acid <=> L-Isoleucine. L-Isoleucine + 2-Oxoglutarate <=> (S)-3-Methyl-2-oxopentanoic acid + L-Glutamate (R02199, EC 2.6.1.42). Catalysed by branched-chain amino acid aminotransferase: HCR03_07130.

Histidine biosynthesis, PRPP => histidine (module M00026, complete in this genome)
Step 1: 5-Phospho-alpha-D-ribose 1-diphosphate <=> 1-(5-Phospho-D-ribosyl)-ATP. 1-(5-Phospho-D-ribosyl)-ATP + Diphosphate <=> ATP + 5-Phospho-alpha-D-ribose 1-diphosphate (R01071, EC 2.4.2.17). Catalysed by ATP phosphoribosyltransferase: HCR03_02245; ATP phosphoribosyltransferase regulatory subunit: hisZ (HCR03_02240).
Step 2: 1-(5-Phospho-D-ribosyl)-ATP <=> Phosphoribosyl-AMP. 1-(5-Phospho-D-ribosyl)-ATP + H2O <=> Phosphoribosyl-AMP + Diphosphate (R04035, EC 3.6.1.31). Catalysed by phosphoribosyl-ATP pyrophosphohydrolase: hisE (HCR03_02275).
Step 3: Phosphoribosyl-AMP <=> 5-(5-Phospho-D-ribosylaminoformimino)-1-(5-phosphoribosyl)-imidazole-4-carboxamide. Phosphoribosyl-AMP + H2O <=> 5-(5-Phospho-D-ribosylaminoformimino)-1-(5-phosphoribosyl)-imidazole-4-carboxamide (R04037, EC 3.5.4.19). Catalysed by phosphoribosyl-AMP cyclohydrolase: hisI (HCR03_02270).
Step 4: 5-(5-Phospho-D-ribosylaminoformimino)-1-(5-phosphoribosyl)-imidazole-4-carboxamide <=> N-(5'-Phospho-D-1'-ribulosylformimino)-5-amino-1-(5''-phospho-D-ribosyl)-4-imidazolecarboxamide (R04640, EC 5.3.1.16). Catalysed by phosphoribosylformimino-5-aminoimidazole carboxamide ribotide isomerase: hisA (HCR03_02265).
Step 5: N-(5'-Phospho-D-1'-ribulosylformimino)-5-amino-1-(5''-phospho-D-ribosyl)-4-imidazolecarboxamide <=> D-erythro-1-(Imidazol-4-yl)glycerol 3-phosphate. N-(5'-Phospho-D-1'-ribulosylformimino)-5-amino-1-(5''-phospho-D-ribosyl)-4-imidazolecarboxamide + L-Glutamine <=> D-erythro-1-(Imidazol-4-yl)glycerol 3-phosphate + 1-(5'-Phosphoribosyl)-5-amino-4-imidazolecarboxamide + L-Glutamate (R04558, EC 4.3.2.10). Catalysed by imidazole glycerol-phosphate synthase subunit HisF: hisF (HCR03_03520); imidazole glycerol-phosphate synthase subunit HisH: hisH (HCR03_03525).
Step 6: D-erythro-1-(Imidazol-4-yl)glycerol 3-phosphate <=> 3-(Imidazol-4-yl)-2-oxopropyl phosphate. D-erythro-1-(Imidazol-4-yl)glycerol 3-phosphate <=> 3-(Imidazol-4-yl)-2-oxopropyl phosphate + H2O (R03457, EC 4.2.1.19). Catalysed by imidazoleglycerol-phosphate dehydratase: hisB (HCR03_02260).
Step 7: 3-(Imidazol-4-yl)-2-oxopropyl phosphate <=> L-Histidinol phosphate. L-Histidinol phosphate + 2-Oxoglutarate <=> 3-(Imidazol-4-yl)-2-oxopropyl phosphate + L-Glutamate (R03243, EC 2.6.1.9). Catalysed by histidinol-phosphate aminotransferase: hisC (HCR03_02255).
Step 8: L-Histidinol phosphate <=> L-Histidinol. L-Histidinol phosphate + H2O <=> L-Histidinol + Orthophosphate (R03013, EC 3.1.3.15). Catalysed by histidinol-phosphatase (PHP family): HCR03_02020.
Step 9: L-Histidinol <=> L-Histidinal. L-Histidinol + NAD+ <=> L-Histidinal + NADH + H+ (R03012, EC 1.1.1.23). Catalysed by histidinol dehydrogenase: hisD (HCR03_02250).
Step 10: L-Histidinal <=> L-Histidine. L-Histidinal + H2O + NAD+ <=> L-Histidine + NADH + H+ (R01163, EC 1.1.1.23). Catalysed by histidinol dehydrogenase: hisD.

Glycolysis (Embden-Meyerhof pathway), glucose => pyruvate (module M00001, complete in this genome)
Step 1: alpha-D-Glucose <=> alpha-D-Glucose 6-phosphate. ATP + alpha-D-Glucose <=> ADP + alpha-D-Glucose 6-phosphate (R01786, EC 2.7.1.2). Catalysed by glucokinase: HCR03_15295, HCR03_18050.
Step 2: alpha-D-Glucose 6-phosphate <=> D-Fructose 6-phosphate (R13199, EC 5.3.1.9). Catalysed by glucose-6-phosphate isomerase: HCR03_03510.
Step 3: D-Fructose 6-phosphate <=> D-Fructose 1,6-bisphosphate. ATP + D-Fructose 6-phosphate <=> ADP + D-Fructose 1,6-bisphosphate (R00756, EC 2.7.1.11). Catalysed by 6-phosphofructokinase 1: pfkA (HCR03_05470); ATP-dependent phosphofructokinase / diphosphate-dependent phosphofructokinase: HCR03_02975, HCR03_17070.
Step 4: D-Fructose 1,6-bisphosphate <=> Glycerone phosphate + D-Glyceraldehyde 3-phosphate (R01068, EC 4.1.2.13). Catalysed by fructose-bisphosphate aldolase, class I: HCR03_07545; fructose-bisphosphate aldolase, class II: HCR03_05805, fba (HCR03_11695).
Step 5: Glycerone phosphate <=> D-Glyceraldehyde 3-phosphate. D-Glyceraldehyde 3-phosphate <=> Glycerone phosphate (R01015, EC 5.3.1.1). Catalysed by triosephosphate isomerase (TIM): HCR03_06765, HCR03_17075.
Step 6: D-Glyceraldehyde 3-phosphate <=> 3-Phospho-D-glyceroyl phosphate. D-Glyceraldehyde 3-phosphate + Orthophosphate + NAD+ <=> 3-Phospho-D-glyceroyl phosphate + NADH + H+ (R01061, EC 1.2.1.12). Catalysed by glyceraldehyde 3-phosphate dehydrogenase (phosphorylating): gap (HCR03_06705).
Step 7: 3-Phospho-D-glyceroyl phosphate <=> 3-Phospho-D-glycerate. ATP + 3-Phospho-D-glycerate <=> ADP + 3-Phospho-D-glyceroyl phosphate (R01512, EC 2.7.2.3). Catalysed by phosphoglycerate kinase: HCR03_06760.
Step 8: 3-Phospho-D-glycerate <=> 2-Phospho-D-glycerate. 2-Phospho-D-glycerate <=> 3-Phospho-D-glycerate (R01518, EC 5.4.2.11, 5.4.2.12). Catalysed by 2,3-bisphosphoglycerate-dependent phosphoglycerate mutase: gpmA (HCR03_07500); 2,3-bisphosphoglycerate-independent phosphoglycerate mutase: HCR03_06770.
Step 9: 2-Phospho-D-glycerate <=> Phosphoenolpyruvate. 2-Phospho-D-glycerate <=> Phosphoenolpyruvate + H2O (R00658, EC 4.2.1.11). Catalysed by enolase 1/2/3: eno (HCR03_09395).
Step 10: Phosphoenolpyruvate <=> Pyruvate. ATP + Pyruvate <=> ADP + Phosphoenolpyruvate (R00200, EC 2.7.1.40). Catalysed by pyruvate kinase: pyk (HCR03_03045).

Gluconeogenesis, oxaloacetate => fructose-6P (module M00003, complete in this genome)
Step 1: Oxaloacetate <=> Phosphoenolpyruvate. GTP + Oxaloacetate <=> GDP + Phosphoenolpyruvate + CO2 (R00431, EC 4.1.1.32). Catalysed by phosphoenolpyruvate carboxykinase (GTP): HCR03_13065. Alternatively: ITP + Oxaloacetate <=> IDP + Phosphoenolpyruvate + CO2 (R00726, EC 4.1.1.32). Catalysed by phosphoenolpyruvate carboxykinase (GTP): HCR03_13065.
Step 2: Phosphoenolpyruvate <=> 2-Phospho-D-glycerate. Reaction R00658 (eno), as in step 9 of module M00001.
Step 3: 2-Phospho-D-glycerate <=> 3-Phospho-D-glycerate. Reaction R01518 (gpmA, HCR03_06770), as in step 8 of module M00001.
Step 4: 3-Phospho-D-glycerate <=> 3-Phospho-D-glyceroyl phosphate. Reaction R01512 (HCR03_06760), as in step 7 of module M00001.
Step 5: 3-Phospho-D-glyceroyl phosphate <=> D-Glyceraldehyde 3-phosphate. Reaction R01061 (gap), as in step 6 of module M00001.
Step 6: D-Glyceraldehyde 3-phosphate <=> Glycerone phosphate. Reaction R01015 (HCR03_06765, HCR03_17075), as in step 5 of module M00001.
Step 7: Glycerone phosphate + D-Glyceraldehyde 3-phosphate <=> D-Fructose 1,6-bisphosphate. Reaction R01068 (HCR03_07545, HCR03_05805, fba), as in step 4 of module M00001.
Step 8: D-Fructose 1,6-bisphosphate <=> D-Fructose 6-phosphate. D-Fructose 1,6-bisphosphate + H2O <=> D-Fructose 6-phosphate + Orthophosphate (R00762, EC 3.1.3.11). Catalysed by fructose-1,6-bisphosphatase III: HCR03_01740.

Lysine biosynthesis, DAP aminotransferase pathway, aspartate => lysine (module M00527, complete in this genome)
Step 1: L-Aspartate <=> 4-Phospho-L-aspartate. ATP + L-Aspartate <=> ADP + 4-Phospho-L-aspartate (R00480, EC 2.7.2.4). Catalysed by aspartate kinase: HCR03_05445.
Step 2: 4-Phospho-L-aspartate <=> L-Aspartate 4-semialdehyde. L-Aspartate 4-semialdehyde + Orthophosphate + NADP+ <=> 4-Phospho-L-aspartate + NADPH + H+ (R02291, EC 1.2.1.11). Catalysed by aspartate-semialdehyde dehydrogenase: asd (HCR03_02700).
Step 3: L-Aspartate 4-semialdehyde <=> (2S,4S)-4-Hydroxy-2,3,4,5-tetrahydrodipicolinate. L-Aspartate 4-semialdehyde + Pyruvate <=> (2S,4S)-4-Hydroxy-2,3,4,5-tetrahydrodipicolinate + H2O (R10147, EC 4.3.3.7). Catalysed by 4-hydroxy-tetrahydrodipicolinate synthase: HCR03_02705, HCR03_13545.
Step 4: (2S,4S)-4-Hydroxy-2,3,4,5-tetrahydrodipicolinate <=> 2,3,4,5-Tetrahydrodipicolinate. 2,3,4,5-Tetrahydrodipicolinate + NAD+ + H2O <=> (2S,4S)-4-Hydroxy-2,3,4,5-tetrahydrodipicolinate + NADH + H+ (R04198, EC 1.17.1.8). Catalysed by 4-hydroxy-tetrahydrodipicolinate reductase: HCR03_02710, dapB (HCR03_11370). Alternatively: 2,3,4,5-Tetrahydrodipicolinate + NADP+ + H2O <=> (2S,4S)-4-Hydroxy-2,3,4,5-tetrahydrodipicolinate + NADPH + H+ (R04199, EC 1.17.1.8). Catalysed by 4-hydroxy-tetrahydrodipicolinate reductase: HCR03_02710, dapB.
Step 5: 2,3,4,5-Tetrahydrodipicolinate <=> LL-2,6-Diaminoheptanedioate. LL-2,6-Diaminoheptanedioate + 2-Oxoglutarate <=> 2,3,4,5-Tetrahydrodipicolinate + L-Glutamate + H2O (R07613, EC 2.6.1.83). Catalysed by LL-diaminopimelate aminotransferase: HCR03_02405.
Step 6: LL-2,6-Diaminoheptanedioate <=> meso-2,6-Diaminoheptanedioate (R02735, EC 5.1.1.7). Catalysed by diaminopimelate epimerase: HCR03_02400.
Step 7: meso-2,6-Diaminoheptanedioate <=> L-Lysine. meso-2,6-Diaminoheptanedioate <=> L-Lysine + CO2 (R00451, EC 4.1.1.20). Catalysed by diaminopimelate decarboxylase: HCR03_16805.

Citrate cycle, first carbon oxidation, oxaloacetate => 2-oxoglutarate (module M00010, complete in this genome)
Step 1: Oxaloacetate + Acetyl-CoA <=> Citrate. Citrate + CoA <=> Acetyl-CoA + H2O + Oxaloacetate (R00351, EC 2.3.3.5). Catalysed by 2-methylcitrate synthase: HCR03_06715.
Step 2: Citrate <=> Isocitrate. Citrate <=> cis-Aconitate + H2O (R01325, EC 4.2.1.3). Catalysed by aconitate hydratase A / 2-methylisocitrate dehydratase: HCR03_01910. Then: Isocitrate <=> cis-Aconitate + H2O (R01900, EC 4.2.1.3). Catalysed by aconitate hydratase A / 2-methylisocitrate dehydratase: HCR03_01910. Alternatively: Citrate <=> Isocitrate (R01324, EC 4.2.1.3). Catalysed by aconitate hydratase A / 2-methylisocitrate dehydratase: HCR03_01910.
Step 3: Isocitrate <=> 2-Oxoglutarate. Isocitrate + NADP+ <=> Oxalosuccinate + NADPH + H+ (R01899, EC 1.1.1.42). Catalysed by isocitrate dehydrogenase: HCR03_01920. Then: Oxalosuccinate <=> 2-Oxoglutarate + CO2 (R00268, EC 1.1.1.42). Catalysed by isocitrate dehydrogenase: HCR03_01920. Alternatively: Isocitrate + NADP+ <=> 2-Oxoglutarate + CO2 + NADPH + H+ (R00267, EC 1.1.1.42). Catalysed by isocitrate dehydrogenase: HCR03_01920.

UDP-MurNAc biosynthesis, Fru-6P => UDP-MurNAc (module M00995, complete in this genome)
Step 1: D-Fructose 6-phosphate <=> D-Glucosamine 6-phosphate. L-Glutamine + D-Fructose 6-phosphate <=> L-Glutamate + D-Glucosamine 6-phosphate (R00768, EC 2.6.1.16). Catalysed by glutamine---fructose-6-phosphate transaminase (isomerizing): glmS (HCR03_07615).
Step 2: D-Glucosamine 6-phosphate <=> alpha-D-Glucosamine 1-phosphate. alpha-D-Glucosamine 1-phosphate <=> D-Glucosamine 6-phosphate (R02060, EC 5.4.2.10). Catalysed by phosphoglucosamine mutase: HCR03_17400.
Step 3: alpha-D-Glucosamine 1-phosphate <=> N-Acetyl-alpha-D-glucosamine 1-phosphate. Acetyl-CoA + alpha-D-Glucosamine 1-phosphate <=> CoA + N-Acetyl-alpha-D-glucosamine 1-phosphate (R05332, EC 2.3.1.157). Catalysed by bifunctional UDP-N-acetylglucosamine pyrophosphorylase / glucosamine-1-phosphate N-acetyltransferase: HCR03_13400; glucosamine-1-phosphate N-acetyltransferase: HCR03_15885.
Step 4: N-Acetyl-alpha-D-glucosamine 1-phosphate <=> UDP-N-acetyl-alpha-D-glucosamine. UTP + N-Acetyl-alpha-D-glucosamine 1-phosphate <=> Diphosphate + UDP-N-acetyl-alpha-D-glucosamine (R00416, EC 2.7.7.23). Catalysed by bifunctional UDP-N-acetylglucosamine pyrophosphorylase / glucosamine-1-phosphate N-acetyltransferase: HCR03_13400.
Step 5: UDP-N-acetyl-alpha-D-glucosamine <=> UDP-N-acetyl-3-(1-carboxyvinyl)-D-glucosamine. Phosphoenolpyruvate + UDP-N-acetyl-alpha-D-glucosamine <=> UDP-N-acetyl-3-(1-carboxyvinyl)-D-glucosamine + Orthophosphate (R00660, EC 2.5.1.7). Catalysed by UDP-N-acetylglucosamine 1-carboxyvinyltransferase: HCR03_02730, murA (HCR03_04950).
Step 6: UDP-N-acetyl-3-(1-carboxyvinyl)-D-glucosamine <=> UDP-N-acetylmuramate. UDP-N-acetylmuramate + NAD+ <=> UDP-N-acetyl-3-(1-carboxyvinyl)-D-glucosamine + NADH + H+ (R03191, EC 1.3.1.98). Catalysed by UDP-N-acetylmuramate dehydrogenase: murB (HCR03_05495). Alternatively: UDP-N-acetylmuramate + NADP+ <=> UDP-N-acetyl-3-(1-carboxyvinyl)-D-glucosamine + NADPH + H+ (R03192, EC 1.3.1.98). Catalysed by UDP-N-acetylmuramate dehydrogenase: murB.

Threonine biosynthesis, aspartate => homoserine => threonine (module M00018, complete in this genome)
Step 1: L-Aspartate <=> 4-Phospho-L-aspartate. Reaction R00480 (HCR03_05445), as in step 1 of module M00527.
Step 2: 4-Phospho-L-aspartate <=> L-Aspartate 4-semialdehyde. Reaction R02291 (asd), as in step 2 of module M00527.
Step 3: L-Aspartate 4-semialdehyde <=> L-Homoserine. L-Homoserine + NAD+ <=> L-Aspartate 4-semialdehyde + NADH + H+ (R01773, EC 1.1.1.3). Catalysed by homoserine dehydrogenase: HCR03_05455. Alternatively: L-Homoserine + NADP+ <=> L-Aspartate 4-semialdehyde + NADPH + H+ (R01775, EC 1.1.1.3). Catalysed by homoserine dehydrogenase: HCR03_05455.
Step 4: L-Homoserine <=> O-Phospho-L-homoserine. ATP + L-Homoserine <=> ADP + O-Phospho-L-homoserine (R01771, EC 2.7.1.39). Catalysed by homoserine kinase: HCR03_05450.
Step 5: O-Phospho-L-homoserine <=> L-Threonine. O-Phospho-L-homoserine + H2O <=> L-Threonine + Orthophosphate (R01466, EC 4.2.3.1). Catalysed by threonine synthase: HCR03_03245.

Ornithine biosynthesis, glutamate => ornithine (module M00028, complete in this genome)
Step 1: L-Glutamate <=> N-Acetyl-L-glutamate. Acetyl-CoA + L-Glutamate <=> CoA + N-Acetyl-L-glutamate (R00259, EC 2.3.1.1). Catalysed by glutamate N-acetyltransferase / amino-acid N-acetyltransferase: argJ (HCR03_11025).
Step 2: N-Acetyl-L-glutamate <=> N-Acetyl-L-glutamate 5-phosphate. ATP + N-Acetyl-L-glutamate <=> ADP + N-Acetyl-L-glutamate 5-phosphate (R02649, EC 2.7.2.8). Catalysed by acetylglutamate kinase: argB (HCR03_11020).
Step 3: N-Acetyl-L-glutamate 5-phosphate <=> N-Acetyl-L-glutamate 5-semialdehyde. N-Acetyl-L-glutamate 5-semialdehyde + Orthophosphate + NADP+ <=> N-Acetyl-L-glutamate 5-phosphate + NADPH + H+ (R03443, EC 1.2.1.38). Catalysed by N-acetyl-gamma-glutamyl-phosphate reductase: HCR03_11035.
Step 4: N-Acetyl-L-glutamate 5-semialdehyde <=> N-Acetylornithine. N-Acetylornithine + 2-Oxoglutarate <=> N-Acetyl-L-glutamate 5-semialdehyde + L-Glutamate (R02283, EC 2.6.1.11). Catalysed by acetylornithine/N-succinyldiaminopimelate aminotransferase: HCR03_11015.
Step 5: N-Acetylornithine <=> L-Ornithine. N-Acetylornithine + L-Glutamate <=> L-Ornithine + N-Acetyl-L-glutamate (R02282, EC 2.3.1.35). Catalysed by glutamate N-acetyltransferase / amino-acid N-acetyltransferase: argJ.

NAD biosynthesis, aspartate => quinolinate => NAD (module M00115, complete in this genome)
Step 1: L-Aspartate <=> Iminoaspartate. L-Aspartate + Oxygen <=> Iminoaspartate + Hydrogen peroxide (R00481, EC 1.4.3.16). Catalysed by L-aspartate oxidase: nadB (HCR03_05875).
Step 2: Iminoaspartate <=> Quinolinate. Quinolinate + 2 H2O + Orthophosphate <=> Iminoaspartate + Glycerone phosphate (R04292, EC 2.5.1.72). Catalysed by quinolinate synthase: nadA (HCR03_05870).
Step 3: Quinolinate <=> Nicotinate D-ribonucleotide. Nicotinate D-ribonucleotide + Diphosphate + CO2 <=> Quinolinate + 5-Phospho-alpha-D-ribose 1-diphosphate (R03348, EC 2.4.2.19). Catalysed by nicotinate-nucleotide pyrophosphorylase (carboxylating): nadC (HCR03_05880).
Step 4: Nicotinate D-ribonucleotide <=> Deamino-NAD+. ATP + Nicotinate D-ribonucleotide <=> Diphosphate + Deamino-NAD+ (R03005, EC 2.7.7.18). Catalysed by nicotinate-nucleotide adenylyltransferase: nadD (HCR03_02130).
Step 5: Deamino-NAD+ <=> NAD+. ATP + Deamino-NAD+ + L-Glutamine + H2O <=> AMP + Diphosphate + NAD+ + L-Glutamate (R00257, EC 6.3.5.1). Catalysed by NAD+ synthase (glutamine-hydrolysing): HCR03_11810.

UDP-ManNAc3NAcA biosynthesis, UDP-GlcNAc => UDP-ManNAc3NAcA (module M01035, complete in this genome)
Step 1: UDP-N-acetyl-alpha-D-glucosamine <=> UDP-N-acetyl-2-amino-2-deoxy-D-glucuronate. UDP-N-acetyl-alpha-D-glucosamine + 2 NAD+ + H2O <=> UDP-N-acetyl-2-amino-2-deoxy-D-glucuronate + 2 NADH + 2 H+ (R00421, EC 1.1.1.136). Catalysed by UDP-N-acetyl-D-glucosamine dehydrogenase: HCR03_17320.
Step 2: UDP-N-acetyl-2-amino-2-deoxy-D-glucuronate <=> UDP-2-acetamido-2-deoxy-alpha-D-ribo-hex-3-uluronate. UDP-N-acetyl-2-amino-2-deoxy-D-glucuronate + NAD+ <=> UDP-2-acetamido-2-deoxy-alpha-D-ribo-hex-3-uluronate + NADH + H+ (R10140, EC 1.1.1.335). Catalysed by UDP-N-acetyl-2-amino-2-deoxyglucuronate dehydrogenase: HCR03_17325.
Step 3: UDP-2-acetamido-2-deoxy-alpha-D-ribo-hex-3-uluronate <=> UDP-2-acetamido-3-amino-2,3-dideoxy-alpha-D-glucuronate. UDP-2-acetamido-2-deoxy-alpha-D-ribo-hex-3-uluronate + L-Glutamate <=> UDP-2-acetamido-3-amino-2,3-dideoxy-alpha-D-glucuronate + 2-Oxoglutarate (R10141, EC 2.6.1.98). Catalysed by UDP-2-acetamido-2-deoxy-ribo-hexuluronate aminotransferase: HCR03_17315.
Step 4: UDP-2-acetamido-3-amino-2,3-dideoxy-alpha-D-glucuronate <=> UDP-2,3-diacetamido-2,3-dideoxy-alpha-D-glucuronate. Acetyl-CoA + UDP-2-acetamido-3-amino-2,3-dideoxy-alpha-D-glucuronate <=> CoA + UDP-2,3-diacetamido-2,3-dideoxy-alpha-D-glucuronate (R10100, EC 2.3.1.201). Catalysed by UDP-2-acetamido-3-amino-2,3-dideoxy-glucuronate N-acetyltransferase: HCR03_17310.
Step 5: UDP-2,3-diacetamido-2,3-dideoxy-alpha-D-glucuronate <=> UDP-2,3-diacetamido-2,3-dideoxy-alpha-D-mannuronate (R09600, EC 5.1.3.23). Catalysed by UDP-GlcNAc3NAcA epimerase: wecB (HCR03_17330).

C1-unit interconversion, prokaryotes (module M00140, complete in this genome)
Step 1: Tetrahydrofolate <=> 5,10-Methylenetetrahydrofolate. 5,10-Methylenetetrahydrofolate + Glycine + H2O <=> Tetrahydrofolate + L-Serine (R00945, EC 2.1.2.1). Catalysed by glycine hydroxymethyltransferase: HCR03_03565.
Step 2: 5,10-Methylenetetrahydrofolate <=> 5,10-Methenyltetrahydrofolate. 5,10-Methylenetetrahydrofolate + NADP+ <=> 5,10-Methenyltetrahydrofolate + NADPH (R01220, EC 1.5.1.5). Catalysed by methylenetetrahydrofolate dehydrogenase (NADP+) / methenyltetrahydrofolate cyclohydrolase: folD (HCR03_02355).
Step 3: 5,10-Methenyltetrahydrofolate <=> 10-Formyltetrahydrofolate. 5,10-Methenyltetrahydrofolate + H2O <=> 10-Formyltetrahydrofolate + H+ (R01655, EC 3.5.4.9). Catalysed by methylenetetrahydrofolate dehydrogenase (NADP+) / methenyltetrahydrofolate cyclohydrolase: folD.
Step 4: 10-Formyltetrahydrofolate <=> Tetrahydrofolate. Tetrahydrofolate + Formate + ATP <=> ADP + Orthophosphate + 10-Formyltetrahydrofolate (R00943, EC 6.3.4.3). Catalysed by formate--tetrahydrofolate ligase: HCR03_01875.

Coenzyme A biosynthesis, pantothenate => CoA (module M00120, complete in this genome)
Step 1: Pantothenate <=> D-4'-Phosphopantothenate. ATP + Pantothenate <=> ADP + D-4'-Phosphopantothenate (R03018, EC 2.7.1.33). Catalysed by type III pantothenate kinase: HCR03_17265.
Step 2: D-4'-Phosphopantothenate <=> (R)-4'-Phosphopantothenoyl-L-cysteine. CTP + D-4'-Phosphopantothenate + L-Cysteine <=> CMP + Diphosphate + (R)-4'-Phosphopantothenoyl-L-cysteine (R04231, EC 6.3.2.5). Catalysed by phosphopantothenate---cysteine ligase (CTP): HCR03_12770.
Step 3: (R)-4'-Phosphopantothenoyl-L-cysteine <=> Pantetheine 4'-phosphate. (R)-4'-Phosphopantothenoyl-L-cysteine <=> Pantetheine 4'-phosphate + CO2 (R03269, EC 4.1.1.36). Catalysed by phosphopantothenoylcysteine decarboxylase: HCR03_12775.
Step 4: Pantetheine 4'-phosphate <=> Dephospho-CoA. ATP + Pantetheine 4'-phosphate <=> Diphosphate + Dephospho-CoA (R03035, EC 2.7.7.3). Catalysed by pantetheine-phosphate adenylyltransferase: coaD (HCR03_05000).
Step 5: Dephospho-CoA <=> CoA. ATP + Dephospho-CoA <=> ADP + CoA (R00130, EC 2.7.1.24). Catalysed by dephospho-CoA kinase: HCR03_04305.

Glycine cleavage system (module M00621, complete in this genome)
Step 1: Glycine + Lipoylprotein <=> [Protein]-S8-aminomethyldihydrolipoyllysine + CO2 (R03425, EC 1.4.4.2). Catalysed by glycine cleavage system P protein (glycine dehydrogenase) subunit 1: gcvPA (HCR03_06865); glycine cleavage system P protein (glycine dehydrogenase) subunit 2: gcvPB (HCR03_06870).
Step 2: [Protein]-S8-aminomethyldihydrolipoyllysine + Tetrahydrofolate <=> Dihydrolipoylprotein + 5,10-Methylenetetrahydrofolate + Ammonia (R04125, EC 2.1.2.10). Catalysed by glycine cleavage system T protein (aminomethyltransferase): gcvT (HCR03_06855).
Step 3: Dihydrolipoylprotein <=> Lipoylprotein. Dihydrolipoylprotein + NAD+ <=> Lipoylprotein + NADH + H+ (R03815, EC 1.8.1.4). Catalysed by dihydrolipoyl dehydrogenase: lpdA (HCR03_06880).
Step 4: From the substrate of step 2: Glycine + Tetrahydrofolate <=> Ammonia + 5,10-Methylenetetrahydrofolate. Glycine + Tetrahydrofolate + NAD+ <=> 5,10-Methylenetetrahydrofolate + Ammonia + CO2 + NADH + H+ (R01221, EC 1.4.1.27). Catalysed by glycine cleavage system P protein (glycine dehydrogenase) subunit 1: gcvPA; glycine cleavage system P protein (glycine dehydrogenase) subunit 2: gcvPB; dihydrolipoyl dehydrogenase: lpdA; glycine cleavage system T protein (aminomethyltransferase): gcvT; glycine cleavage system H protein: gcvH (HCR03_06860).

Leucine biosynthesis, 2-oxoisovalerate => 2-oxoisocaproate (module M00432, complete in this genome)
Step 1: 3-Methyl-2-oxobutanoic acid + Acetyl-CoA <=> alpha-Isopropylmalate. alpha-Isopropylmalate + CoA <=> Acetyl-CoA + 3-Methyl-2-oxobutanoic acid + H2O (R01213, EC 2.3.3.13). Catalysed by 2-isopropylmalate synthase: HCR03_05200.
Step 2: alpha-Isopropylmalate => (2R,3S)-3-Isopropylmalate. alpha-Isopropylmalate <=> 2-Isopropylmaleate + H2O (R03968, EC 4.2.1.33). Catalysed by 3-isopropylmalate/(R)-2-methylmalate dehydratase large subunit: leuC (HCR03_05195), HCR03_12955; 3-isopropylmalate/(R)-2-methylmalate dehydratase small subunit: leuD (HCR03_05190), HCR03_12960. Then: (2R,3S)-3-Isopropylmalate <=> 2-Isopropylmaleate + H2O (R04001, EC 4.2.1.33). Catalysed by 3-isopropylmalate/(R)-2-methylmalate dehydratase large subunit: leuC, HCR03_12955; 3-isopropylmalate/(R)-2-methylmalate dehydratase small subunit: leuD, HCR03_12960.
Step 3: (2R,3S)-3-Isopropylmalate <=> 4-Methyl-2-oxopentanoate. (2R,3S)-3-Isopropylmalate + NAD+ <=> (2S)-2-Isopropyl-3-oxosuccinate + NADH + H+ (R04426, EC 1.1.1.85). Catalysed by 3-isopropylmalate dehydrogenase: leuB (HCR03_05185). Then: 4-Methyl-2-oxopentanoate + CO2 <=> (2S)-2-Isopropyl-3-oxosuccinate (R01652). Non-enzymatic.

Fatty acid biosynthesis, initiation (module M00082, complete in this genome)
Step 1: Acetyl-CoA <=> Malonyl-CoA. ATP + Acetyl-CoA + HCO3- <=> ADP + Orthophosphate + Malonyl-CoA (R00742, EC 6.4.1.2). Catalysed by acetyl-CoA carboxylase, biotin carboxylase subunit: accC (HCR03_01305); acetyl-CoA carboxylase carboxyl transferase subunit alpha: HCR03_01315; acetyl-CoA carboxylase carboxyl transferase subunit beta: HCR03_01310; acetyl-CoA carboxylase biotin carboxyl carrier protein: accB (HCR03_01295).
Step 2: Malonyl-CoA <=> Malonyl-[acyl-carrier protein]. Malonyl-CoA + Acyl-carrier protein <=> CoA + Malonyl-[acyl-carrier protein] (R01626, EC 2.3.1.39). Catalysed by [acyl-carrier-protein] S-malonyltransferase: HCR03_01275.
